Gut microbiome atlas model msp_0878: Fatty Acid Degradation
Organism: Bifidobacterium gallinarum == saeculare  (metagenomic species pangenome msp_0878)
9 reactions.
The model file names no subsystems; reactions are grouped by the subsystem or pathway that their identifiers have in BiGG, VMH, KEGG or MetaCyc, so a group may be only a fragment of its pathway.

reaction | equation | compartment | EC | gene rule | PMID
Butanoyl-CoA:oxygen 2-oxidoreductase | Crotonyl-CoA + FADH2 → FAD + Butyryl-CoA | cytosol | 1.3.3.6, 1.3.99.2, 1.3.99.3, 1.3.99.- | - | -
Palmitoyl-CoA:oxygen 2-oxidoreductase | FADH2 + (2E)-Hexadecenoyl-CoA → FAD + Palmitoyl-CoA | cytosol | 1.3.3.6, 1.3.99.3, 1.3.99.13, 1.3.99.- | - | -
Octanoyl-CoA:oxygen 2-oxidoreductase | FADH2 + (2E)-Octenoyl-CoA → FAD + Octanoyl-CoA | cytosol | 1.3.3.6, 1.3.99.3, 1.3.99.13, 1.3.99.- | - | -
Lauroyl-CoA:(acceptor) 2,3-oxidoreductase | FADH2 + (2E)-Dodecenoyl-CoA → FAD + Lauroyl-CoA | cytosol | 1.3.3.6, 1.3.99.3, 1.3.99.13, 1.3.99.- | - | -
Tetradecanoyl-CoA:(acceptor) 2,3-oxidoreductase | FADH2 + (2E)-Tetradecenoyl-CoA → FAD + Myristoyl-CoA | cytosol | 1.3.3.6, 1.3.99.3, 1.3.99.13, 1.3.99.- | - | -
Hexanoyl-CoA:(acceptor) 2,3-oxidoreductase | FADH2 + (2E)-Hexenoyl-CoA → FAD + Hexanoyl-CoA | cytosol | 1.3.3.6, 1.3.99.2, 1.3.99.3, 1.3.99.13, 1.3.99.- | - | -
Decanoyl-CoA:(acceptor) 2,3-oxidoreductase | FADH2 + (2E)-Decenoyl-CoA → FAD + Decanoyl-CoA | cytosol | 1.3.3.6, 1.3.99.3, 1.3.99.13, 1.3.99.- | - | -
primary_alcohol:NAD+ oxidoreductase | NADH + H+ + RCHO → NAD + 1-Alcohol | cytosol | 1.1.1.1, 1.1.1.71 | - | -
Rubredoxin:NAD+ oxidoreductase | NAD + Reduced rubredoxin ⇌ NADH + H+ + Oxidized rubredoxin | cytosol | 1.18.1.1, 1.18.1.4 | - | -